Shewanella_sp_NWS_MAG_00001_testmultiplegenomes (TheMEMOLab/SalmonMicrobialGenomeAtlas_SMGA): Pentose phosphate pathway
Organism: an organism or community that the file does not name
16 reactions and 14 genes.
The model file names no subsystems; reactions are grouped by the subsystem or pathway that their identifiers have in BiGG, VMH, KEGG or MetaCyc, so a group may be only a fragment of its pathway.

1. ATP D ribose 5 phosphotransferase, EC 2.7.1.15
   ATP + D-Ribose → H+ + ADP + Alpha-D-Ribose 5-phosphate  (cytosol)
   Genes: Shewanella_sp._NWS_MAG_00001__testmultiplegenomes.RAST.CDS.2752 or Shewanella_sp._NWS_MAG_00001__testmultiplegenomes.RAST.CDS.2754

2. ATP D ribose 5 phosphate diphosphotransferase, EC 2.7.6.1
   ATP + Alpha-D-Ribose 5-phosphate ⇌ H+ + AMP + 5-Phospho-alpha-D-ribose 1-diphosphate  (cytosol)
   Genes: Shewanella_sp._NWS_MAG_00001__testmultiplegenomes.RAST.CDS.1032

3. D ribose 5 phosphate aldose ketose isomerase, EC 5.3.1.6
   Alpha-D-Ribose 5-phosphate ⇌ D-Ribulose 5-phosphate  (cytosol)
   Genes: Shewanella_sp._NWS_MAG_00001__testmultiplegenomes.RAST.CDS.2665

4. D Ribulose 5 phosphate 3 epimerase, EC 5.1.3.1
   D-Ribulose 5-phosphate ⇌ D-Xylulose 5-phosphate  (cytosol)
   Genes: Shewanella_sp._NWS_MAG_00001__testmultiplegenomes.RAST.CDS.3417

5. D Xylulose 5 phosphate D glyceraldehyde 3 phosphate lyase adding phosphate acetyl phosphate forming, EC 4.1.2.22, 4.1.2.9
   Phosphate + D-Xylulose 5-phosphate → H2O + Acetyl phosphate + Glyceraldehyde 3-phosphate  (cytosol)
   Genes: Shewanella_sp._NWS_MAG_00001__testmultiplegenomes.RAST.CDS.1112

6. 2 deoxy D ribose 5 phosphate acetaldehyde lyase D glyceraldehyde 3 phosphate forming, EC 4.1.2.4
   2-Deoxy-D-ribose 5-phosphate ⇌ Acetaldehyde + Glyceraldehyde 3-phosphate  (cytosol)
   Genes: Shewanella_sp._NWS_MAG_00001__testmultiplegenomes.RAST.CDS.387

7. Sedoheptulose 7 phosphate D glyceraldehyde 3 phosphate glycolaldehyde transferase, EC 2.2.1.1
   Glyceraldehyde 3-phosphate + Sedoheptulose 7-phosphate ⇌ Alpha-D-Ribose 5-phosphate + D-Xylulose 5-phosphate  (cytosol)
   Genes: Shewanella_sp._NWS_MAG_00001__testmultiplegenomes.RAST.CDS.2289

8. D Ribose 1 5 phosphomutase, EC 5.4.2.2, 5.4.2.7
   Alpha-D-Ribose 1-phosphate ⇌ Alpha-D-Ribose 5-phosphate  (cytosol)
   Genes: Shewanella_sp._NWS_MAG_00001__testmultiplegenomes.RAST.CDS.385

9. sedoheptulose 7 phosphate D glyceraldehyde 3 phosphate glyceronetransferase, EC 2.2.1.2
   Glyceraldehyde 3-phosphate + Sedoheptulose 7-phosphate ⇌ D-Fructose 6-phosphate + D-Erythrose 4-phosphate  (cytosol)
   Genes: Shewanella_sp._NWS_MAG_00001__testmultiplegenomes.RAST.CDS.1067

10. ATP 2 dehydro 3 deoxy D gluconate 6 phosphotransferase, EC 2.7.1.178, 2.7.1.45
   ATP + 2-Dehydro-3-deoxy-D-gluconate → H+ + ADP + 2-Dehydro-3-deoxy-D-gluconate 6-phosphate  (cytosol)
   Genes: Shewanella_sp._NWS_MAG_00001__testmultiplegenomes.RAST.CDS.1304

11. 2 dehydro 3 deoxy D gluconate 6 phosphate D glyceraldehyde 3 phosphate lyase, EC 4.1.2.-, 4.1.2.14
   2-Dehydro-3-deoxy-D-gluconate 6-phosphate → Pyruvate + Glyceraldehyde 3-phosphate  (cytosol)
   Genes: Shewanella_sp._NWS_MAG_00001__testmultiplegenomes.RAST.CDS.2695

12. 6 Phospho D glucono 1 5 lactone lactonohydrolase, EC 3.1.1.31
   H2O + 6-phospho-D-glucono-1,5-lactone → H+ + 6-Phospho-D-gluconate  (cytosol)
   Genes: Shewanella_sp._NWS_MAG_00001__testmultiplegenomes.RAST.CDS.2697

13. 6 Phospho D gluconate hydro lyase2 dehydro 3 deoxy 6 phospho D gluconate forming, EC 4.2.1.12
   6-Phospho-D-gluconate → H2O + 2-Dehydro-3-deoxy-D-gluconate 6-phosphate  (cytosol)
   Genes: Shewanella_sp._NWS_MAG_00001__testmultiplegenomes.RAST.CDS.2696

14. 6 Phospho D gluconate hydro lyase2 dehydro 3 deoxy 6 phospho D gluconate forming, EC 4.2.1.12
   6-Phospho-D-gluconate → H2O + 2-Dehydro-3-deoxy-D-galactonate 6-phosphate  (cytosol)
   Genes: Shewanella_sp._NWS_MAG_00001__testmultiplegenomes.RAST.CDS.2696

15. 2 deoxy D ribose 1 phosphate 1 5 phosphomutase, EC 5.4.2.7
   2-Deoxy-D-ribose 1-phosphate ⇌ 2-Deoxy-D-ribose 5-phosphate  (cytosol)
   Genes: Shewanella_sp._NWS_MAG_00001__testmultiplegenomes.RAST.CDS.385

16. R02750, EC 2.7.1.15
   H+ + ADP + 2-Deoxy-D-ribose 5-phosphate ⇌ ATP + Deoxyribose  (cytosol)
   Genes: Shewanella_sp._NWS_MAG_00001__testmultiplegenomes.RAST.CDS.2752 or Shewanella_sp._NWS_MAG_00001__testmultiplegenomes.RAST.CDS.2754